1852374.3 (emmamglass/ProbioticsAndWomensHealth): Drug metabolism - other enzymes
Organism: Ezakiella massiliensis
9 reactions and 14 genes.
The model file names no subsystems; reactions are grouped by the subsystem or pathway that their identifiers have in BiGG, VMH, KEGG or MetaCyc, so a group may be only a fragment of its pathway.
Identifiers like spoa:EQM13_03920 are KEGG genes, often of other species, which seem to stand in for this genome's matching genes.

1. 5-fluorouridine:phosphate alpha-D-ribosyltransferase, EC 2.4.2.3
   5-FU + Ribose 1-phosphate => 5-Fluorouridine + Phosphate  (cytosol)
   Genes: spoa:EQM13_03920

2. ATP:5-fluorouridine 5'-phosphotransferase, EC 2.7.1.48
   5-Fluorouridine + ATP <=> 5-Fluorouridine monophosphate + ADP + H+  (cytosol)
   Genes: ruk:A4V00_06525 or cazo:G3A45_00770 or cazo:G3A45_03650

3. 6-Methylthiopurine 5'-Monophosphate Ribonucleotide:Diphosphate Phospho-D-Ribosyltransferase, EC 2.4.2.8
   6-Methylmercaptopurine + PRPP <=> 6-Methylthioinosine-5'-monophosphate + PPi + H+  (cytosol)
   Genes: phar:NCTC13077_01339 or cazo:G3A45_12715

4. 6-Thioinosine 5'-Monophosphate:Diphosphate Phospho-D-Ribosyltransferase, EC 2.4.2.8
   Mercaptopurine + PRPP <=> 6-Thioinosine 5'-monophosphate + PPi + H+  (cytosol)
   Genes: phar:NCTC13077_01339 or cazo:G3A45_12715

5. 6-thioinosine 5'-monophosphate:NAD+ oxidoreductase, EC 1.1.1.205
   6-Thioinosine 5'-monophosphate + H2O + NAD <=> 6-Thioxanthine 5'-monophosphate + NADH + H+  (cytosol)
   Genes: aoh:AOV_00210 or pbq:C3V37_03505 or nct:NMSP_0190 or ncl:C5F47_08225

6. 6-Thioxanthine 5'-Monophosphate:L-Glutamine Amido-Ligase (Amp-Forming), EC 6.3.5.2
   6-Thioxanthine 5'-monophosphate + H2O + ATP + L-Glutamine <=> 6-Thioguanosine monophosphate + PPi + AMP + L-Glutamate + 3 H+  (cytosol)
   Genes: pbq:C3V37_06985

7. 6-Thioguanosine Monophosphate:Diphosphate Phospho-D-Ribosyltransferase, EC 2.4.2.8
   Thioguanine + PRPP <=> PPi + H+ + 6-Thioguanosine monophosphate  (cytosol)
   Genes: phar:NCTC13077_01339 or cazo:G3A45_12715

8. 5'-deoxy-5-fluorocytidine aminohydrolase, EC 3.5.4.5
   5'-Deoxy-5-fluorocytidine + H2O + H+ <=> Doxifluridine + NH3  (cytosol)
   Genes: fpr:FP2_09840 or crs:FQB35_08630

9. ATP:5-fluorodeoxyuridine 5'-phosphotransferase, EC 2.7.1.21
   Floxuridine + ATP <=> 5-Fluorodeoxyuridine monophosphate + ADP + H+  (cytosol)
   Genes: phar:NCTC13077_00777